# Glycine, serine and threonine metabolism - Betaproteobacteria bacterium UKL13-2
KEGG pathway beb00260
Organism: Betaproteobacteria bacterium UKL13-2 (Prokaryotes > Bacteria > Betaproteobacteria > unclassified Betaproteobacteria)
The steps and any description are KEGG's general ones. This genome's genes are matched to them by orthology.
Class: Metabolism > Amino acid metabolism

Serine is derived from 3-phospho-D-glycerate, an intermediate of glycolysis, and glycine is derived from serine. Threonine is an essential amino acid, which animals cannot synthesize. In bacteria and plants, threonine is derived from aspartate.

## Threonine biosynthesis, aspartate => homoserine => threonine (module M00018, complete in this genome)
(1) L-Aspartate => 4-Phospho-L-aspartate. ATP + L-Aspartate <=> ADP + 4-Phospho-L-aspartate (R00480, EC 2.7.2.4). Catalysed by aspartate kinase: AEM42_11745.
(2) 4-Phospho-L-aspartate => L-Aspartate 4-semialdehyde. L-Aspartate 4-semialdehyde + Orthophosphate + NADP+ <=> 4-Phospho-L-aspartate + NADPH + H+ (R02291, EC 1.2.1.11). Catalysed by aspartate-semialdehyde dehydrogenase: AEM42_06250.
(3) L-Aspartate 4-semialdehyde <=> L-Homoserine. L-Homoserine + NAD+ <=> L-Aspartate 4-semialdehyde + NADH + H+ (R01773, EC 1.1.1.3). Catalysed by homoserine dehydrogenase: AEM42_09840. Alternatively: L-Homoserine + NADP+ <=> L-Aspartate 4-semialdehyde + NADPH + H+ (R01775, EC 1.1.1.3). Catalysed by homoserine dehydrogenase: AEM42_09840.
(4) L-Homoserine => O-Phospho-L-homoserine. ATP + L-Homoserine <=> ADP + O-Phospho-L-homoserine (R01771, EC 2.7.1.39). Catalysed by homoserine kinase type II: AEM42_00525.
(5) O-Phospho-L-homoserine => L-Threonine. O-Phospho-L-homoserine + H2O <=> L-Threonine + Orthophosphate (R01466, EC 4.2.3.1). Catalysed by threonine synthase: AEM42_09835.

## Glycine cleavage system (module M00621, complete in this genome)
(1) Glycine + Lipoylprotein <=> [Protein]-S8-aminomethyldihydrolipoyllysine + CO2 (R03425, EC 1.4.4.2). Catalysed by glycine cleavage system P protein (glycine dehydrogenase): AEM42_07650.
(2) [Protein]-S8-aminomethyldihydrolipoyllysine + Tetrahydrofolate <=> Dihydrolipoylprotein + 5,10-Methylenetetrahydrofolate + Ammonia (R04125, EC 2.1.2.10). Catalysed by glycine cleavage system T protein (aminomethyltransferase): AEM42_07640.
(3) Dihydrolipoylprotein => Lipoylprotein. Dihydrolipoylprotein + NAD+ <=> Lipoylprotein + NADH + H+ (R03815, EC 1.8.1.4). Catalysed by dihydrolipoyl dehydrogenase: AEM42_06135, AEM42_07905.
(4) From the substrate of step 2: Glycine + Tetrahydrofolate => Ammonia + 5,10-Methylenetetrahydrofolate. Glycine + Tetrahydrofolate + NAD+ <=> 5,10-Methylenetetrahydrofolate + Ammonia + CO2 + NADH + H+ (R01221, EC 1.4.1.27). Catalysed by glycine cleavage system P protein (glycine dehydrogenase): AEM42_07650; dihydrolipoyl dehydrogenase: AEM42_06135, AEM42_07905; glycine cleavage system T protein (aminomethyltransferase): AEM42_07640; glycine cleavage system H protein: AEM42_07645.

## Serine biosynthesis, glycerate-3P => serine (module M00020, partly present)
(1) 3-Phospho-D-glycerate <=> 3-Phosphonooxypyruvate. Reaction R01513. No gene is listed for this step.
(2) 3-Phosphonooxypyruvate <=> O-Phospho-L-serine. O-Phospho-L-serine + 2-Oxoglutarate <=> 3-Phosphonooxypyruvate + L-Glutamate (R04173, EC 2.6.1.52). Catalysed by phosphoserine aminotransferase: AEM42_09995.
(3) O-Phospho-L-serine => L-Serine. O-Phospho-L-serine + H2O <=> L-Serine + Orthophosphate (R00582, EC 3.1.3.3). Catalysed by phosphoserine phosphatase: AEM42_13185.

## Further reactions
Glycine <=> L-Serine. 5,10-Methylenetetrahydrofolate + Glycine + H2O <=> Tetrahydrofolate + L-Serine (R00945, EC 2.1.2.1). Catalysed by glycine hydroxymethyltransferase: glyA (AEM42_10960).
L-Serine => Pyruvate. L-Serine <=> Pyruvate + Ammonia (R00220, EC 4.3.1.17, 4.3.1.19). Catalysed by L-serine dehydratase: AEM42_00025; threonine dehydratase: AEM42_01185, AEM42_05435, AEM42_11070.
Betaine aldehyde => Betaine. Betaine aldehyde + NAD+ + H2O <=> Betaine + NADH + 2 H+ (R02565, EC 1.2.1.8). Catalysed by betaine-aldehyde dehydrogenase: AEM42_02890.
Betaine aldehyde => Betaine. Betaine aldehyde + NADP+ + H2O <=> Betaine + NADPH + 2 H+ (R02566, EC 1.2.1.8). Catalysed by betaine-aldehyde dehydrogenase: AEM42_02890.
L-Threonine <=> Glycine. L-Threonine <=> Glycine + Acetaldehyde (R00751, EC 4.1.2.48). Catalysed by threonine aldolase: AEM42_14525.
Aminoacetone => Methylglyoxal. Aminoacetone + H2O + Oxygen <=> Methylglyoxal + Ammonia + Hydrogen peroxide (R02529, EC 1.4.3.4). Catalysed by monoamine oxidase: AEM42_06505.
Glycine <=> Glyoxylate. Glycine + 2-Oxoglutarate <=> Glyoxylate + L-Glutamate (R00372, EC 2.6.1.44). Catalysed by alanine-glyoxylate transaminase / serine-glyoxylate transaminase / serine-pyruvate transaminase: AEM42_08580.
Glycine <=> L-Allothreonine. L-Allothreonine <=> Glycine + Acetaldehyde (R06171, EC 4.1.2.48). Catalysed by threonine aldolase: AEM42_14525.
L-Threonine => 2-Oxobutanoate. L-Threonine <=> 2-Oxobutanoate + Ammonia (R00996, EC 4.3.1.19). Catalysed by threonine dehydratase: AEM42_01185, AEM42_05435, AEM42_11070.
L-Serine <=> Hydroxypyruvate. L-Serine + Pyruvate <=> Hydroxypyruvate + L-Alanine (R00585, EC 2.6.1.51). Catalysed by alanine-glyoxylate transaminase / serine-glyoxylate transaminase / serine-pyruvate transaminase: AEM42_08580.
L-Serine <=> Glycine. L-Serine + Glyoxylate <=> Hydroxypyruvate + Glycine (R00588, EC 2.6.1.45). Catalysed by alanine-glyoxylate transaminase / serine-glyoxylate transaminase / serine-pyruvate transaminase: AEM42_08580.
L-Serine => Phosphatidylserine. CDP-diacylglycerol + L-Serine <=> CMP + Phosphatidylserine (R01800, EC 2.7.8.8). Catalysed by CDP-diacylglycerol---serine O-phosphatidyltransferase: AEM42_13070.
L-Serine => L-Tryptophan. L-Serine + Indoleglycerol phosphate <=> L-Tryptophan + D-Glyceraldehyde 3-phosphate + H2O (R02722, EC 4.2.1.20). Catalysed by tryptophan synthase alpha chain: AEM42_06275; tryptophan synthase beta chain: AEM42_06270.
D-Glycerate <=> Hydroxypyruvate. D-Glycerate + NAD+ <=> Hydroxypyruvate + NADH + H+ (R01388, EC 1.1.1.81). Catalysed by glyoxylate/hydroxypyruvate/2-ketogluconate reductase: AEM42_04140; glyoxylate/hydroxypyruvate reductase: AEM42_13490.
D-Glycerate <=> Hydroxypyruvate. D-Glycerate + NADP+ <=> Hydroxypyruvate + NADPH + H+ (R01392, EC 1.1.1.79, 1.1.1.81). Catalysed by glyoxylate/hydroxypyruvate/2-ketogluconate reductase: AEM42_04140; glyoxylate/hydroxypyruvate reductase: AEM42_13490.
D-Glycerate => 2-Phospho-D-glycerate. D-Glycerate + ATP <=> 2-Phospho-D-glycerate + ADP (R08572, EC 2.7.1.165). Catalysed by glycerate 2-kinase: AEM42_14950.
2-Phospho-D-glycerate <=> 3-Phospho-D-glycerate (R01518, EC 5.4.2.11). Catalysed by 2,3-bisphosphoglycerate-dependent phosphoglycerate mutase: gpmA (AEM42_03130).

## Compounds on the reference map, across all species
CO2; Ammonia; Pyruvate; Glycine; Glyoxylate; L-Aspartate; L-Serine; L-Tryptophan; L-Cysteine; Tetrahydrofolate; 2-Oxobutanoate; Choline; 5,10-Methylenetetrahydrofolate; Hydroxypyruvate; L-Threonine; 3-Phospho-D-glycerate; Sarcosine; D-Glycerate; L-Homoserine; Creatine; 5-Aminolevulinate; L-Aspartate 4-semialdehyde; Methylglyoxal; Betaine aldehyde; Guanidinoacetate; 2-Phospho-D-glycerate; Betaine; D-Serine; 1,3-Diaminopropane; O-Phospho-L-serine; N,N-Dimethylglycine; O-Phospho-L-homoserine; [Protein]-S8-aminomethyldihydrolipoyllysine; Aminoacetone; Lipoylprotein; L-Cystathionine; Phosphatidylserine; Dihydrolipoylprotein; 4-Phospho-L-aspartate; (R)-1-Aminopropan-2-ol; 3-Phosphonooxypyruvate; L-2,4-Diaminobutanoate; L-2-Amino-3-oxobutanoic acid; L-Allothreonine; Ectoine; N(gamma)-Acetyldiaminobutyrate; 5-Hydroxyectoine; N(alpha)-Acetyl-L-2,4-diaminobutyrate

## Modules complete in this genome
Threonine biosynthesis, aspartate => homoserine => threonine (M00018)
Glycine cleavage system (M00621)

## Related pathways
Glycolysis / Gluconeogenesis; Citrate cycle (TCA cycle); Purine metabolism; Alanine, aspartate and glutamate metabolism; Cysteine and methionine metabolism; Valine, leucine and isoleucine biosynthesis; Lysine biosynthesis; Arginine and proline metabolism; Cyanoamino acid metabolism; D-Amino acid metabolism; Glycerophospholipid metabolism; Pyruvate metabolism; Glyoxylate and dicarboxylate metabolism; Propanoate metabolism; Methane metabolism; Porphyrin metabolism; Sulfur metabolism
